De Novo Triacylglycerol Biosynthesis TG(22:0/i-21:0/i-18:0) (SMP0036763, PW037665)

Organism: Homo sapiens
Category: Metabolic

Steps:
1. NADH + Dihydroxyacetone phosphate + Hydrogen Ion => NAD + Glycerol 3-phosphate; enzyme: Glycerol-3-phosphate dehydrogenase [NAD(+)], cytoplasmic (GPD1)
2. Docosanoyl-CoA + Glycerol 3-phosphate => Coenzyme A + LPA(22:0/0:0); enzyme: Glycerol-3-phosphate acyltransferase 1, mitochondrial (GPAM)
3. Isoheneicosanoyl-CoA + LPA(22:0/0:0) => Coenzyme A + PA(22:0/i-21:0); enzyme: 1-acyl-sn-glycerol-3-phosphate acyltransferase alpha (AGPAT1)
4. Water + PA(22:0/i-21:0) => DG(22:0/i-21:0/0:0) + Phosphate; enzyme: Phosphatidate phosphatase LPIN1 (LPIN1)
5. Isooctadecanoyl-CoA + DG(22:0/i-21:0/0:0) => Coenzyme A + TG(22:0/i-21:0/i-18:0); enzyme: Diacylglycerol O-acyltransferase 1 (DGAT1)

Linked pathways:
Glycolysis via Dihydroxyacetone phosphate

Proteins:
Glycerol-3-phosphate acyltransferase 1, mitochondrial (GPAM, Q9HCL2); Glycerol-3-phosphate dehydrogenase [NAD(+)], cytoplasmic (GPD1, P21695); 1-acyl-sn-glycerol-3-phosphate acyltransferase alpha (AGPAT1, Q99943); Diacylglycerol O-acyltransferase 1 (DGAT1, O75907); Phosphatidate phosphatase LPIN1 (LPIN1, Q14693)

Metabolites:
Coenzyme A; DG(22:0/i-21:0/0:0); Dihydroxyacetone phosphate; Docosanoyl-CoA; Glycerol 3-phosphate; Hydrogen Ion; Isoheneicosanoyl-CoA; Isooctadecanoyl-CoA; LPA(22:0/0:0); NAD; NADH; PA(22:0/i-21:0); Phosphate; TG(22:0/i-21:0/i-18:0); Water

Description:
A triglyceride (TG, triacylglycerol, TAG, or triacylglyceride) is an ester derived from glycerol and three fatty acids. Triglycerides are the main constituents of body fat in humans and other animals, as well as vegetable fat. They are also present in the blood to enable the bidirectional transference of adipose fat and blood glucose from the liver, and are a major component of human skin oils. (Wikipedia) De novo biosynthesis of triglycerides is also known as the phosphatidic acid pathway, and it is mainly associated with the liver and adipose tissue. All membrane-localized enzymes are coloured dark green in the image. First, dihydroxyacetone phosphate (or glycerone phosphate) from glycolysis is used by the cytosolic enzyme glycerol-3-phosphate dehydrogenase [NAD(+)] to synthesize sn-glycerol 3-phosphate. Second, the mitochondrial outer membrane enzyme glycerol-3-phosphate acyltransferase esterifies an acyl-group to the sn-1 position of sn-glycerol 3-phosphate to form 1-acyl-sn-glycerol 3-phosphate (lysophosphatidic acid or LPA). The next three steps are localized to the endoplasmic reticulum membrane. The enzyme 1-acyl-sn-glycerol-3-phosphate acyltransferase converts LPA into phosphatidic acid (1,2-diacyl-sn-glycerol 3-phosphate) by esterifying an acyl-group to the sn-2 position of the glycerol backbone. Next, magnesium-dependent phosphatidate phosphatase catalyzes the conversion of phosphatidic acid into diacylglycerol. Last, the enzyme diacylglycerol O-acyltransferase synthesizes triacylglycerol from diacylglycerol and a fatty acyl-CoA.

References:
PMID 18238778, PMID 21873652, PMID 16214399, PMID 8944226, PMID 24549054, PMID 7772607, PMID 14702039, PMID 17974005